Cardiolipin Biosynthesis CL(14:0/a-21:0/22:0/23:0) (PW204598)

Organism: Homo sapiens
Category: Metabolic

Description:
Cardiolipin (CL) is an important component of the inner mitochondrial membrane where it constitutes about 20% of the total lipid composition. It is essential for the optimal function of numerous enzymes that are involved in mitochondrial energy metabolism (Wikipedia). Cardiolipin biosynthesis occurs mainly in the mitochondria, but there also exists an alternative synthesis route for CDP-diacylglycerol that takes place in the endoplasmic reticulum. This second route may supplement this pathway. All membrane-localized enzymes are coloured dark green in the image. First, dihydroxyacetone phosphate (or glycerone phosphate) from glycolysis is used by the cytosolic enzyme glycerol-3-phosphate dehydrogenase [NAD(+)] to synthesize sn-glycerol 3-phosphate. Second, the mitochondrial outer membrane enzyme glycerol-3-phosphate acyltransferase esterifies an acyl-group to the sn-1 position of sn-glycerol 3-phosphate to form 1-acyl-sn-glycerol 3-phosphate (lysophosphatidic acid or LPA). Third, the enzyme 1-acyl-sn-glycerol-3-phosphate acyltransferase converts LPA into phosphatidic acid (PA or 1,2-diacyl-sn-glycerol 3-phosphate) by esterifying an acyl-group to the sn-2 position of the glycerol backbone. PA is then transferred to the inner mitochondrial membrane to continue cardiolipin synthesis. Fourth, magnesium-dependent phosphatidate cytidylyltransferase catalyzes the conversion of PA into CDP-diacylglycerol. Fifth, CDP-diacylglycerol--glycerol-3-phosphate 3-phosphatidyltransferase synthesizes phosphatidylglycerophosphate (PGP). Sixth, phosphatidylglycerophosphatase and protein-tyrosine phosphatase dephosphorylates PGP to form phosphatidylglycerol (PG). Last, cardiolipin synthase catalyzes the synthesis of cardiolipin by transferring a phosphatidyl group from a second CDP-diacylglycerol to PG. It requires a divalent metal cation cofactor.

References:
PMID 16678169, PMID 21173190, PMID 22409430, PMID 16460752